One subsystem of Path2Models BMID000000141250, a genome-scale metabolic model of Mycobacterium sp. (strain JLS): 2 reactions and 1 gene.
The model assigns no subsystems; reactions are grouped by the KEGG pathway of their KEGG reaction, so a group may be only a fragment of its pathway. Arrows are two-way because the pipeline did not curate directions.

reaction | equation | compartment | EC | gene rule | PMID
sterol,NADPH:oxygen oxidoreductase (14-methyl cleaving) | 4 H2O + formate + 3 NADP(+) + 4α-methyl-5α-ergosta-8,14,24(28)-trien-3β-ol <-> 2 H(+) + obtusifoliol + 3 dioxygen + 3 NADPH | intracellular | 1.14.13.70 | Mjls_4965 | -
Lanosterol,NADPH:oxygen oxidoreductase (14-methyl cleaving) | 2 H(+) + 3 dioxygen + lanosterol + 3 NADPH <-> 4,4-dimethyl-5alpha-cholesta-8,14,24-trien-3beta-ol + 4 H2O + formate + 3 NADP(+) | intracellular | 1.14.13.70 | Mjls_4965 | -

Subsystem: Steroid biosynthesis